Cardiolipin Biosynthesis CL(15:0/18:1(9Z)/18:1(9Z)/18:2(9Z,12Z)) (SMP0098006, PW099029)

Organism: Drosophila melanogaster
Category: Metabolite Pathway / Metabolic

Description
Cardiolipin (CL) is an important component of the inner mitochondrial membrane where it constitutes about 20% of the total lipid composition. It is essential for the optimal function of numerous enzymes that are involved in mitochondrial energy metabolism (Wikipedia). Cardiolipin biosynthesis occurs mainly in the mitochondria, but there also exists an alternative synthesis route for CDP-diacylglycerol that takes place in the endoplasmic reticulum. This second route may supplement this pathway. All membrane-localized enzymes are coloured dark green in the image. First, dihydroxyacetone phosphate (or glycerone phosphate) from glycolysis is used by the cytosolic enzyme glycerol-3-phosphate dehydrogenase [NAD(+)] to synthesize sn-glycerol 3-phosphate. Second, the mitochondrial outer membrane enzyme glycerol-3-phosphate acyltransferase esterifies an acyl-group to the sn-1 position of sn-glycerol 3-phosphate to form 1-acyl-sn-glycerol 3-phosphate (lysophosphatidic acid or LPA). Third, the enzyme 1-acyl-sn-glycerol-3-phosphate acyltransferase converts LPA into phosphatidic acid (PA or 1,2-diacyl-sn-glycerol 3-phosphate) by esterifying an acyl-group to the sn-2 position of the glycerol backbone. PA is then transferred to the inner mitochondrial membrane to continue cardiolipin synthesis. Fourth, magnesium-dependent phosphatidate cytidylyltransferase catalyzes the conversion of PA into CDP-diacylglycerol. Fifth, CDP-diacylglycerol--glycerol-3-phosphate 3-phosphatidyltransferase synthesizes phosphatidylglycerophosphate (PGP). Sixth, phosphatidylglycerophosphatase and protein-tyrosine phosphatase dephosphorylates PGP to form phosphatidylglycerol (PG). Last, cardiolipin synthase catalyzes the synthesis of cardiolipin by transferring a phosphatidyl group from a second CDP-diacylglycerol to PG. It requires a divalent metal cation cofactor.

Proteins
Phosphatidate cytidylyltransferase (CdsA-RA, B6IDT4); BcDNA.GH07066 (mino, Q9Y137); 1-acyl-sn-glycerol-3-phosphate acyltransferase (Agpat1, Q9VYJ4); Glycerol-3-phosphate dehydrogenase [NAD(+)], cytoplasmic (Gpdh, Q9VML0); CDP-diacylglycerol--glycerol-3-phosphate 3-phosphatidyltransferase (PL D, Q9VE36); Phosphatidylglycerophosphatase and protein-tyrosine phosphatase 1 (PTPMT1, Q9VCI6); Probable cardiolipin synthase (CMP-forming) (CLS, Q9VBN4)

Metabolites
CDP-DG(15:0/18:1(9Z)); CDP-DG(18:1(9Z)/18:2(9Z,12Z)); CL(15:0/18:1(9Z)/18:1(9Z)/18:2(9Z,12Z)); Coenzyme A; Cytidine monophosphate; Cytidine triphosphate; Dihydroxyacetone phosphate; Glycerol 3-phosphate; Hydrogen Ion; LPA(15:0/0:0); NAD; NADH; Oleoyl-CoA; PA(15:0/18:1(9Z)); PG(15:0/18:1(9Z)); PGP(15:0/18:1(9Z)); Pentadecanoyl-CoA; Phosphate; Pyrophosphate; Water

Reactions and transport
1. NADH + Dihydroxyacetone phosphate + Hydrogen Ion => NAD + Glycerol 3-phosphate; enzyme: Glycerol-3-phosphate dehydrogenase [NAD(+)], cytoplasmic (Gpdh)
2. Pentadecanoyl-CoA + Glycerol 3-phosphate => Coenzyme A + LPA(15:0/0:0); enzyme: BcDNA.GH07066 (mino)
3. Oleoyl-CoA + LPA(15:0/0:0) => Coenzyme A + PA(15:0/18:1(9Z)); enzyme: 1-acyl-sn-glycerol-3-phosphate acyltransferase (Agpat1)
4. Transport: PA(15:0/18:1(9Z)) [Mitochondrial Outer Membrane] => PA(15:0/18:1(9Z)) [Mitochondrial Inner Membrane]
5. PA(15:0/18:1(9Z)) + Cytidine triphosphate => CDP-DG(15:0/18:1(9Z)) + Pyrophosphate; enzyme: Phosphatidate cytidylyltransferase (CdsA-RA); EC 2.7.7.41
6. CDP-DG(15:0/18:1(9Z)) + Glycerol 3-phosphate => Cytidine monophosphate + PGP(15:0/18:1(9Z)); enzyme: CDP-diacylglycerol--glycerol-3-phosphate 3-phosphatidyltransferase (PL D); EC 2.7.8.5
7. Water + PGP(15:0/18:1(9Z)) => PG(15:0/18:1(9Z)) + Phosphate; enzyme: Phosphatidylglycerophosphatase and protein-tyrosine phosphatase 1 (PTPMT1)
8. CDP-DG(18:1(9Z)/18:2(9Z,12Z)) + PG(15:0/18:1(9Z)) => Cytidine monophosphate + CL(15:0/18:1(9Z)/18:1(9Z)/18:2(9Z,12Z)); enzyme: Probable cardiolipin synthase (CMP-forming) (CLS)

Linked pathways
Glycolysis via Dihydroxyacetone phosphate

References
PMID 21676256, PMID 22409430, PMID 21985965, PMID 10731132, PMID 12537568, PMID 12537572